C_symbiosum (DriesClose/Validation-PaRMMoSaHN): ricinoleate biosynthesis
Organism: an organism or community that the file does not name
4 reactions.

- CDPcholine + 1,2-Diacyl-sn-glycerol → H+ + CMP + Lecithin in the cytosol. CDP-choline:1,2-diacyl-sn-glycerol cholinephosphotransferase (EC 2.7.8.2, 2.7.8.16), no gene assigned.
- CDPcholine + 1-Alkyl-2-acetyl-sn-glycerol ⇌ H+ + CMP + 2-Acetyl-1-alkyl-sn-glycero-3-phosphocholine in the cytosol. CDP-choline:1-alkyl-2-acetylglycerol cholinephosphotransferase (EC 2.7.8.2, 2.7.8.16), no gene assigned.
- CMP-2-trimethylaminoethylphosphonate + 1,2-Diacyl-sn-glycerol ⇌ H+ + CMP + Diacylglyceryl-2-trimethylaminoethylphosphonate in the cytosol. CMP-N-trimethyl-2-aminoethylphosphonate:1,2-diacylglycerol cholinephosphotransferase (EC 2.7.8.2, 2.7.8.16), no gene assigned.
- CDPcholine + 1-Alkyl-2-acylglycerol ⇌ H+ + CMP + 1-Radyl-2-acyl-sn-glycero-3-phosphocholine in the cytosol. rxn07266 (EC 2.7.8.2, 2.7.8.16), no gene assigned.